Glyoxylate and dicarboxylate metabolism in Aliivibrio salmonicida
Subsystem of Aliivibrio_salmonicida_A_NWS_MAG_00012__testmultiplegenomes.RAST.fbamodel (TheMEMOLab/SalmonMicrobialGenomeAtlas_SMGA), a genome-scale metabolic model of Aliivibrio salmonicida. It holds 5 reactions and 7 genes.
The model file names no subsystems; reactions are grouped by the subsystem or pathway that their identifiers have in BiGG, VMH, KEGG or MetaCyc, so a group may be only a fragment of its pathway.

reaction | equation | compartment | EC | gene rule | PMID
isocitrate glyoxylate lyase succinate forming | Isocitrate -> Succinate + Glyoxalate | cytosol_0 | 4.1.3.1 | Aliivibrio_salmonicida_A_NWS_MAG_00012__testmultiplegenomes.RAST.CDS.335 | -
Glycolate:NAD+ oxidoreductase | NADH + Glyoxalate + H+ -> NAD + Glycolate | cytosol_0 | 1.1.1.26, 1.1.1.29, 1.1.99.14 | Aliivibrio_salmonicida_A_NWS_MAG_00012__testmultiplegenomes.RAST.CDS.209 | -
4 hydroxy 2 oxoglutarate glyoxylate lyase pyruvate forming | 4-Hydroxy-2-oxoglutarate <-> Pyruvate + Glyoxalate | cytosol_0 | 4.1.3.16, 4.1.3.42 | (Aliivibrio_salmonicida_A_NWS_MAG_00012__testmultiplegenomes.RAST.CDS.191 or Aliivibrio_salmonicida_A_NWS_MAG_00012__testmultiplegenomes.RAST.CDS.174 or Aliivibrio_salmonicida_A_NWS_MAG_00012__testmultiplegenomes.RAST.CDS.2074) and (Aliivibrio_salmonicida_A_NWS_MAG_00012__testmultiplegenomes.RAST.CDS.2074 or Aliivibrio_salmonicida_A_NWS_MAG_00012__testmultiplegenomes.RAST.CDS.174 or Aliivibrio_salmonicida_A_NWS_MAG_00012__testmultiplegenomes.RAST.CDS.191) | -
10-Formyltetrahydrofolate amidohydrolase | H2O + 10-Formyltetrahydrofolate -> Formate + H+ + Tetrahydrofolate | cytosol_0 | 3.5.1.10 | Aliivibrio_salmonicida_A_NWS_MAG_00012__testmultiplegenomes.RAST.CDS.2590 | -
2-Phosphoglycolate phosphohydrolase | H2O + 2-Phosphoglycolate -> Phosphate + Glycolate | cytosol_0 | 3.1.3.18 | Aliivibrio_salmonicida_A_NWS_MAG_00012__testmultiplegenomes.RAST.CDS.72 | -

Genes: Aliivibrio_salmonicida_A_NWS_MAG_00012__testmultiplegenomes.RAST.CDS.335, Aliivibrio_salmonicida_A_NWS_MAG_00012__testmultiplegenomes.RAST.CDS.209, Aliivibrio_salmonicida_A_NWS_MAG_00012__testmultiplegenomes.RAST.CDS.191, Aliivibrio_salmonicida_A_NWS_MAG_00012__testmultiplegenomes.RAST.CDS.174, Aliivibrio_salmonicida_A_NWS_MAG_00012__testmultiplegenomes.RAST.CDS.2074, Aliivibrio_salmonicida_A_NWS_MAG_00012__testmultiplegenomes.RAST.CDS.2590, Aliivibrio_salmonicida_A_NWS_MAG_00012__testmultiplegenomes.RAST.CDS.72